Pyrimidine metabolism in an organism or community that the file does not name
Subsystem of GFM_MEintmetabat2729_SEED_model (celawson87/reverseEcology), a genome-scale metabolic model of an organism or community that the file does not name. It holds 26 reactions and 22 genes.
The model file names no subsystems; reactions are grouped by the subsystem or pathway that their identifiers have in BiGG, VMH, KEGG or MetaCyc, so a group may be only a fragment of its pathway.

- ATP + dUDP <-> dUTP + ADP in the cytosol_0. ATP:nucleoside-diphosphate phosphatransferase (EC 2.7.4.6), encoded by kb|g.236111.CDS.904.
- dUTP + H2O -> PPi + dUMP in the cytosol_0. dUTP nucleotidohydrolase (EC 3.6.1.23), encoded by kb|g.236111.CDS.532.
- H2O + dUMP -> Deoxyuridine + H+ + Phosphate in the cytosol_0. 5'-nucleotidase (dUMP) (EC 3.1.3.5), encoded by kb|g.236111.CDS.1635.
- ATP + UDP <-> UTP + ADP in the cytosol_0. ATP:nucleoside-diphosphate phosphatransferase (EC 2.7.4.6), encoded by kb|g.236111.CDS.904.
- ATP + NH3 + UTP <-> 2 H+ + Phosphate + ADP + CTP in the cytosol_0. UTP:ammonia ligase(ADP-forming) (EC 6.3.4.2), encoded by kb|g.236111.CDS.355.
- ATP + CDP <-> ADP + CTP in the cytosol_0. ATP:nucleoside-diphosphate phosphatransferase (EC 2.7.4.6), encoded by kb|g.236111.CDS.904.
- ATP + H2O + UTP + L-Glutamine -> 2 H+ + Phosphate + L-Glutamate + ADP + CTP in the cytosol_0. UTP:ammonia ligase(ADP-forming) (EC 6.3.4.2), encoded by kb|g.236111.CDS.355.
- H2O + Hydrouracil -> H+ + 3-Ureidopropanoate in the cytosol_0. 5,6-Dihydrouracil amidohydrolase (EC 3.5.2.2), encoded by kb|g.236111.CDS.140.
- 2 H+ + H2O + 3-Ureidopropanoate -> beta-Alanine + NH3 + CO2 in the cytosol_0. N-Carbamoyl-beta-alanine amidohydrolase (EC 3.5.1.6), encoded by kb|g.236111.CDS.1081.
- ATP + dCMP <-> dCDP + ADP in the cytosol_0. ATP:CMP phosphotransferase (EC 2.7.4.14), encoded by kb|g.236111.CDS.350 or kb|g.236111.CDS.1570.
- ATP + dCDP <-> dCTP + ADP in the cytosol_0. ATP:nucleoside-diphosphate phosphatransferase (EC 2.7.4.6), encoded by kb|g.236111.CDS.904.
- Uracil + PRPP -> UMP + PPi in the cytosol_0. UMP:pyrophosphate phosphoribosyltransferase (EC 2.4.2.9), encoded by kb|g.236111.CDS.804 and kb|g.236111.CDS.804.
- Uracil + ribose-5-phosphate -> H2O + Pseudouridine 5'-phosphate in the cytosol_0. Uracil hydro-lyase (adding D-ribose 5-phosphate) (EC 4.2.1.70), encoded by (unknown gene and (kb|g.236111.CDS.1421 or kb|g.236111.CDS.159)) or unknown genes and kb|g.236111.CDS.1155 and unknown gene and kb|g.236111.CDS.1605).
- S-Dihydroorotate + O2 -> Orotate + H2O2 in the cytosol_0. (S)-Dihydroorotate:oxygen oxidoreductase (EC 1.3.99.11), encoded by unknown gene and kb|g.236111.CDS.799.
- Orotate + PRPP -> PPi + Orotidylic acid in the cytosol_0. Orotidine-5'-phosphate:pyrophosphate phosphoribosyltransferase (EC 2.4.2.10), encoded by kb|g.236111.CDS.1471.
- H+ + Orotidylic acid -> UMP + CO2 in the cytosol_0. Orotidine-5'-phosphate carboxy-lyase (EC 4.1.1.23), encoded by kb|g.236111.CDS.1142.
- ATP + dTMP <-> dTDP + ADP in the cytosol_0. ATP:dTMP phosphotransferase (EC 2.7.4.9), encoded by kb|g.236111.CDS.1161.
- ATP + dTDP <-> TTP + ADP in the cytosol_0. ATP:nucleoside-diphosphate phosphatransferase (EC 2.7.4.6), encoded by kb|g.236111.CDS.904.
- ATP + CMP <-> CDP + ADP in the cytosol_0. ATP:CMP phosphotransferase (EC 2.7.4.14), encoded by kb|g.236111.CDS.350 or kb|g.236111.CDS.1570.
- H2O + S-Dihydroorotate <-> H+ + N-Carbamoyl-L-aspartate in the cytosol_0. (S)-Dihydroorotate amidohydrolase (EC 3.5.2.3), encoded by kb|g.236111.CDS.802.
- 2 ATP + H2O + L-Glutamine + H2CO3 -> H+ + Phosphate + Carbamoylphosphate + L-Glutamate + 2 ADP in the cytosol_0. Carbon-dioxide:L-glutamine amido-ligase (ADP-forming, (EC 6.3.5.5), encoded by kb|g.236111.CDS.801 and kb|g.236111.CDS.800.
- L-Aspartate + Carbamoylphosphate -> 2 H+ + Phosphate + N-Carbamoyl-L-aspartate in the cytosol_0. Carbamoyl-phosphate:L-aspartate carbamoyltransferase (EC 2.1.3.2), encoded by kb|g.236111.CDS.803.
- Dihydrothymine + H2O -> H+ + 3-Ureidoisobutyrate in the cytosol_0. 5,6-Dihydrothymine amidohydrolase (EC 3.5.2.2), encoded by kb|g.236111.CDS.140.
- 2 H+ + H2O + 3-Ureidoisobutyrate -> 3-Aminoisobutanoate + NH3 + CO2 in the cytosol_0. 3-Ureidoisobutyrate amidohydrolase (EC 3.5.1.6), encoded by kb|g.236111.CDS.1081.
- trdox + H+ + NADPH <-> NADP + trdrd in the cytosol_0. TRDR (EC 1.8.1.9), encoded by kb|g.236111.CDS.992.
- Cytidine + ITP <-> IDP + CMP in the cytosol_0. ITP:cytidine 5'-phosphotransferase (EC 2.7.1.48), encoded by kb|g.236111.CDS.350 or kb|g.236111.CDS.1570.